Drug metabolism in Enterococcus faecalis UAA409
Subsystem of AGORA2 Enterococcus faecalis UAA409, a genome-scale metabolic model of Enterococcus faecalis UAA409, version 2.01. It holds 6 reactions and 7 genes.

reaction | equation | compartment | EC | gene rule | PMID
Alkaline Phosphatase (Fostamatinib) | O2 + R788 (Fostamatinib) => CO2 + H+ + phosphate + R406 | cytosol | - | 1158637.3.307.peg | -
Chloramphenicol Microbiota nitroreduction | Chloramphenicol + H+ + NADPH <=> H2O + NADP+ + Nitrosochloramphenicol | cytosol | - | 1158637.3.2460.peg | -
Clonazepam Microbiota nitroreduction | Clonazepam + 3 H+ + 3 NADPH <=> 7-Aminoclonazepam + 2 H2O + 3 NADP+ | cytosol | - | 1158637.3.2460.peg | -
Cytidine Deaminase (Gemcitabine) | Gemcitabine + H2O + H+ => 2,2-Difluorodeoxyuridine + Ammonium | cytosol | - | 1158637.3.2626.peg | -
Cytosine Deaminase (5-Fluorocytosine) | 5-Fluorocytosine + H2O + H+ => 5-Fluorouracil + Ammonium | cytosol | - | 1158637.3.2472.peg or 1158637.3.2482.peg or 1158637.3.814.peg or 1158637.3.815.peg | -
Nitrazepam Microbiota nitroreduction | 3 H+ + 3 NADPH + Nitrazepam, Benzalin, Neozepam <=> 7-Amino Nitrozepam + 2 H2O + 3 NADP+ | cytosol | - | 1158637.3.2460.peg | -